# Cardiolipin Biosynthesis CL(15:0/15:0/i-19:0/22:0) (SMP0204623)

Organism: Homo sapiens
Category: Metabolite Pathway / Metabolic

## Description
Cardiolipin (CL) is an important component of the inner mitochondrial membrane where it constitutes about 20% of the total lipid composition. It is essential for the optimal function of numerous enzymes that are involved in mitochondrial energy metabolism (Wikipedia). Cardiolipin biosynthesis occurs mainly in the mitochondria, but there also exists an alternative synthesis route for CDP-diacylglycerol that takes place in the endoplasmic reticulum. This second route may supplement this pathway. All membrane-localized enzymes are coloured dark green in the image. First, dihydroxyacetone phosphate (or glycerone phosphate) from glycolysis is used by the cytosolic enzyme glycerol-3-phosphate dehydrogenase [NAD(+)] to synthesize sn-glycerol 3-phosphate. Second, the mitochondrial outer membrane enzyme glycerol-3-phosphate acyltransferase esterifies an acyl-group to the sn-1 position of sn-glycerol 3-phosphate to form 1-acyl-sn-glycerol 3-phosphate (lysophosphatidic acid or LPA). Third, the enzyme 1-acyl-sn-glycerol-3-phosphate acyltransferase converts LPA into phosphatidic acid (PA or 1,2-diacyl-sn-glycerol 3-phosphate) by esterifying an acyl-group to the sn-2 position of the glycerol backbone. PA is then transferred to the inner mitochondrial membrane to continue cardiolipin synthesis. Fourth, magnesium-dependent phosphatidate cytidylyltransferase catalyzes the conversion of PA into CDP-diacylglycerol. Fifth, CDP-diacylglycerol--glycerol-3-phosphate 3-phosphatidyltransferase synthesizes phosphatidylglycerophosphate (PGP). Sixth, phosphatidylglycerophosphatase and protein-tyrosine phosphatase dephosphorylates PGP to form phosphatidylglycerol (PG). Last, cardiolipin synthase catalyzes the synthesis of cardiolipin by transferring a phosphatidyl group from a second CDP-diacylglycerol to PG. It requires a divalent metal cation cofactor.

## References
PMID 16678169, PMID 21173190, PMID 22409430, PMID 18238778, PMID 24549054, PMID 7772607, PMID 14702039, PMID 17974005